Reactions with no subsystem in Bacteroides fragilis (strain 638R) (part 1 of 5)
Subsystem of Path2Models BMID000000141545, a genome-scale metabolic model of Bacteroides fragilis (strain 638R). It holds 645 reactions and 419 genes.

1. methanol:hydrogen-peroxide oxidoreductase, EC 1.11.1.21, 1.11.1.6, 1.11.1.7
   2 H2O + formaldehyde <-> methanol + hydrogen peroxide  (intracellular)
   Genes: BF638R_1262
   KEGG R00602

2. MNXR21513_i, EC 3.1.1.85
   H(+) + a pimelyl-[acp] + methanol <-> a pimelyl-[acp] methyl ester + H2O  (intracellular)

3. MNXR21512_i, EC 1.3.1.10
   H(+) + an enoylpimelyl-[acp] methyl ester + NADPH <-> a pimelyl-[acp] methyl ester + NADP(+)  (intracellular)
   Genes: MetaCyc_GHND_917_MONOMER

4. MNXR3146_i, EC 1.1.1.86
   H(+) + (S)-2-hydroxy-2-ethyl-3-oxobutanoate + NADPH <-> (2R,3R)-2,3-dihydroxy-3-methylpentanoate + NADP(+)  (intracellular)

5. MNXR62701_i
   H(+) + NADPH + selenodiglutathione(2-) <-> H(+) + NADP(+) + glutathione + glutathioselenol(1-)  (intracellular)

6. MNXR62703_i
   H(+) + NADPH + glutathioselenol(1-) <-> NADP(+) + glutathione + hydrogen selenide  (intracellular)

7. MNXR62674_i, EC 1.8.4.9
   3 H(+) + selenous acid + AMP + glutathione disulfide(2-) <-> 2 H(+) + adenosine 5'-phosphoselenate + 2 glutathione  (intracellular)

8. MNXR37828_i, EC 1.14.13.-
   3 H(+) + NADP(+) + divinyl protochlorophyllide a <-> NADPH + 131-oxo-magnesium-protoporphyrin IX 13-monomethyl ester  (intracellular)

9. MNXR37827_i, EC 1.14.13.-
   3 H(+) + NADP(+) + 131-oxo-magnesium-protoporphyrin IX 13-monomethyl ester <-> NADPH + 131-hydroxy-magnesium-protoporphyrin IX 13-monomethyl ester  (intracellular)

10. MNXR52397_i, EC 1.14.13.-
   H2O + NADPH + magnesium-protoporphyrin IX 13-monomethyl ester <-> 3 H(+) + NADP(+) + 131-hydroxy-magnesium-protoporphyrin IX 13-monomethyl ester  (intracellular)

11. MNXR32099_i, EC 1.3.1.54
   H(+) + NADPH + precorrin-6A <-> NADP(+) + precorrin-6B  (intracellular)

12. MNXR1262_i
   H(+) + cobalt-precorrin-6A + NADPH <-> cobalt-precorrin-6B + NADP(+)  (intracellular)

13. MNXR17541_i, EC 2.1.1.-
   H(+) + S-adenosyl-L-homocysteine + cobalt-precorrin-7 <-> S-adenosyl-L-methionine + cobalt-precorrin-6B  (intracellular)

14. MNXR37816_i, EC 2.1.1.131
   H(+) + S-adenosyl-L-methionine + cobalt-precorrin-3 <-> S-adenosyl-L-homocysteine + cobalt-precorrin-4  (intracellular)
   Genes: MetaCyc_GHND_2431_MONOMER

15. MNXR37817_i, EC 2.1.1.133
   S-adenosyl-L-homocysteine + cobalt-precorrin-5A <-> S-adenosyl-L-methionine + cobalt-precorrin-4  (intracellular)

16. MNXR36765_i, EC 2.1.1.131
   2 H(+) + precorrin-4(8-) + S-adenosyl-L-homocysteine <-> S-adenosyl-L-methionine + precorrin-3B  (intracellular)
   Genes: MetaCyc_GHND_2431_MONOMER

17. MNXR37261_i, EC 1.14.13.83
   H2O + NAD(+) + precorrin-3B <-> H(+) + NADH(2-) + precorrin-3A(7-) + dioxygen  (intracellular)

18. pyruvate:NAD+ 2-oxidoreductase (CoA-acetylating), EC 1.2.1.-, 1.2.1.51, 1.2.4.1, 1.8.1.4, 2.3.1.12
   CoA + pyruvate + NAD(+) <-> NADH(2-) + CO(2) + acetyl-CoA(4-)  (intracellular)
   Genes: BF638R_0023 or BF638R_1339 or BF638R_1634 or BF638R_4263 or MetaCyc_GHND_3147_MONOMER
   KEGG R00209

19. Acetyl-CoA:carbon-dioxide ligase (ADP-forming), EC 6.4.1.2
   acetyl-CoA(4-) + Carboxybiotin-carboxyl-carrier protein <-> malonyl-CoA(5-) + Holo-[carboxylase]  (intracellular)
   Genes: BF638R_1626 or BF638R_3365
   KEGG R04386

20. biotin-carboxyl-carrier-protein:carbon-dioxide ligase (ADP-forming), EC 6.3.4.14
   ATP + bicarbonate + Holo-[carboxylase] <-> Carboxybiotin-carboxyl-carrier protein + ADP + phosphate  (intracellular)
   Genes: BF638R_1626 or BF638R_3365
   KEGG R04385

21. MNXR61852_i, EC 6.4.1.2
   H(+) + ADP + phosphate + malonyl-CoA <-> acetyl-CoA(4-) + ATP + bicarbonate  (intracellular)
   Genes: MetaCyc_GHND_1554_MONOMER

22. MNXR62080_i, EC 6.4.1.3
   H(+) + ADP + phosphate + (S)-methylmalonyl-CoA <-> ATP + bicarbonate + propanoyl-CoA  (intracellular)
   Genes: MetaCyc_GHND_1554_MONOMER

23. R07641, EC 6.3.4.16, 6.3.5.5
   2 H(+) + carbamoyl phosphate(2-) + 2 ADP + phosphate <-> NH4(+) + 2 ATP + bicarbonate  (intracellular)
   Genes: MetaCyc_GHND_2575_MONOMER or MetaCyc_GHND_2576_MONOMER or MetaCyc_GHND_3774_MONOMER
   KEGG R07641

24. MNXR20175_i, EC 6.3.4.14
   H(+) + a carboxylated-biotinylated [BCCP dimer] + ADP + phosphate <-> ATP + bicarbonate + a biotinylated [BCCP dimer]  (intracellular)
   Genes: MetaCyc_GHND_1555_MONOMER or MetaCyc_GHND_3264_MONOMER

25. MNXR6776_i, EC 4.1.1.31
   oxaloacetate + phosphate <-> bicarbonate + phosphoenolpyruvate  (intracellular)

26. MNXR62608_i, EC 4.1.1.32
   CO(2) + phosphoenolpyruvate + IDP <-> ITP(3-) + oxaloacetate  (intracellular)
   Genes: MetaCyc_GHND_4206_MONOMER

27. citrate oxaloacetate-lyase (forming acetate from the pro-S carboxymethyl group of citrate), EC 4.1.3.6
   citrate <-> acetate + oxaloacetate  (intracellular)
   Genes: BF638R_3567
   KEGG R00362

28. O3-acetyl-L-serine:thiosulfate 2-amino-2-carboxyethyltransferase (reducing, L-cysteine-forming), EC 2.5.1.47, 2.5.1.49, 4.2.99.8
   H(+) + thioredoxin + trioxidosulfanidosulfate(1-) + O-acetyl-L-serine zwitterion <-> thioredoxin disulfide + acetate + L-cysteine zwitterion + HSO(3)(-)  (intracellular)
   Genes: BF638R_3285 or BF638R_4523 or BF638R_0972 or BF638R_1410 or BF638R_3378
   KEGG R04859

29. O3-Acetyl-L-serine acetate-lyase (adding hydrogen sulfide), EC 2.5.1.47
   2 H(+) + acetate + L-selenocysteine zwitterion <-> H(+) + O-acetyl-L-serine zwitterion + hydrogen selenide  (intracellular)
   Genes: MetaCyc_GHND_3183_MONOMER or MetaCyc_GHND_4398_MONOMER
   KEGG R03601

30. MNXR32316_i, EC 2.1.1.152
   H(+) + S-adenosyl-L-homocysteine + acetate + precorrin-6A <-> precorrin-5(8-) + S-adenosyl-L-methionine + H2O  (intracellular)

31. MNXR57541_i, EC 2.1.1.221
   H(+) + S-adenosyl-L-homocysteine + N1-methylguanine9 in tRNA <-> guanine9 in tRNA + S-adenosyl-L-methionine  (intracellular)
   Genes: MetaCyc_GHND_2363_MONOMER

32. MNXR57540_i, EC 2.1.1.228
   H(+) + S-adenosyl-L-homocysteine + N1-methylguanine37 in tRNA <-> guanine37 in tRNA + S-adenosyl-L-methionine  (intracellular)
   Genes: MetaCyc_GHND_2363_MONOMER

33. R02961, EC 2.1.1.72
   H(+) + DNA-6-Methyl-Amino-Purines + S-adenosyl-L-homocysteine <-> DNA-Adenines + S-adenosyl-L-methionine  (intracellular)
   Genes: MetaCyc_GHND_1943_MONOMER
   KEGG R02961

34. MNXR61481_i, EC 2.1.1.113
   H(+) + S-adenosyl-L-homocysteine + a DNA-N4-methylcytosine <-> DNA-Cytosines + S-adenosyl-L-methionine  (intracellular)
   Genes: MetaCyc_GHND_1943_MONOMER

35. MNXR49040_i, EC 2.8.1.6
   H(+) + biotin + 2 5'-deoxyadenosine + 2 L-methionine zwitterion + an unsulfurated sulfur acceptor <-> dethiobiotin(1-) + 2 S-adenosyl-L-methionine + S-sulfanyl-[acceptor]  (intracellular)

36. MNXR24277_i
   S-adenosyl-L-homocysteine + a methylated ribosomal protein L11 <-> S-adenosyl-L-methionine + a non-methylated ribosomal protein L11  (intracellular)
   Genes: MetaCyc_GHND_1567_MONOMER

37. MNXR57577_i, EC 4.1.99.17
   3 H(+) + 5'-deoxyadenosine + formate + L-methionine zwitterion + 4-amino-2-methyl-5-phosphonatomethylpyrimidine(2-) + carbon monoxide <-> S-adenosyl-L-methionine + 5-amino-1-(5-phosphonato-D-ribosyl)imidazol-3-ium  (intracellular)

38. MNXR62389_i, EC 2.1.1.197
   S-adenosyl-L-homocysteine + malonyl-CoA methyl ester <-> S-adenosyl-L-methionine + malonyl-CoA  (intracellular)

39. MNXR62017_i, EC 2.3.1.39
   H(+) + holo-[acyl-carrier protein] + malonyl-CoA <-> CoA + a malonyl-[acp]  (intracellular)
   Genes: MetaCyc_GHND_2280_MONOMER

40. MNXR62388_i, EC 2.3.1.180
   a 3-oxo-glutaryl-[acp] methyl ester + CoA + CO(2) <-> a malonyl-[acp] + malonyl-CoA methyl ester  (intracellular)

41. MNXR37413_i, EC 2.3.1.41
   a 3-oxo-pimelyl-[acp] methyl ester + CO(2) + holo-[acyl-carrier protein] <-> a glutaryl-[acp] methyl ester + a malonyl-[acp]  (intracellular)

42. MNXR21508_i, EC 1.3.1.10
   H(+) + an enoylglutaryl-[acp] methyl ester + NADPH <-> a glutaryl-[acp] methyl ester + NADP(+)  (intracellular)
   Genes: MetaCyc_GHND_917_MONOMER

43. MNXR23862_i, EC 1.3.1.39
   H(+) + NADPH + a crotonyl-[acp] <-> NADP(+) + a butyryl-[acp]  (intracellular)
   Genes: MetaCyc_GHND_917_MONOMER

44. MNXR23948_i, EC 1.3.1.9
   H(+) + NADH(2-) + a crotonyl-[acp] <-> a butyryl-[acp] + NAD(+)  (intracellular)

45. 2-Oxoglutarate dehydrogenase complex, EC 1.2.1.52, 1.2.4.2, 1.8.1.4, 2.3.1.61
   CoA + 2-oxoglutarate + NAD(+) <-> NADH(2-) + CO(2) + succinyl-CoA(5-)  (intracellular)
   Genes: BF638R_0023 or BF638R_1634 or BF638R_1636 or BF638R_1655 or BF638R_1656 or BF638R_1658 or BF638R_1659 or BF638R_4321 or BF638R_4322
   KEGG R08549

46. 3-methyl-2-oxobutanoate:[dihydrolipoyllysine-residue (2-methylpropanoyl)transferase] lipoyllysine 2-oxidoreductase (decarboxylating, acceptor-2-methylpropanoylating), EC 1.2.4.4
   H(+) + 3-methyl-2-oxobutanoate + Enzyme N6-(lipoyl)lysine <-> CO(2) + [Dihydrolipoyllysine-residue (2-methylpropanoyl)transferase] S-(2-methylpropanoyl)dihydrolipoyllysine  (intracellular)
   Genes: BF638R_1637
   KEGG R01701

47. (S)-3-Methyl-2-oxopentanoate:[dihydrolipoyllysine-residue (2-methylpropanoyl)transferase] lipoyllysine 2-oxidoreductase (decarboxylating, acceptor-2-methylpropanoylating), EC 1.2.4.4
   H(+) + (S)-3-methyl-2-oxovalerate + Enzyme N6-(lipoyl)lysine <-> CO(2) + [Dihydrolipoyllysine-residue (2-methylpropanoyl)transferase] S-(2-methylbutanoyl)dihydrolipoyllysine  (intracellular)
   Genes: BF638R_1637
   KEGG R04225

48. 4-methyl-2-oxopentanoate:[dihydrolipoyllysine-residue (2-methylpropanoyl)transferase] lipoyllysine 2-oxidoreductase (decarboxylating, acceptor-2-methylpropanoylating), EC 1.2.4.4
   H(+) + 4-methyl-2-oxopentanoate + Enzyme N6-(lipoyl)lysine <-> CO(2) + [Dihydrolipoyllysine-residue (2-methylpropanoyl)transferase] S-(3-methylbutanoyl)dihydrolipoyllysine  (intracellular)
   Genes: BF638R_1637
   KEGG R01702

49. 2-oxoglutarate:[dihydrolipoyllysine-residue succinyltransferase]-lipoyllysine 2-oxidoreductase (decarboxylating, acceptor-succinylating), EC 1.2.4.2
   2 H(+) + 2-oxoglutarate + Enzyme N6-(lipoyl)lysine <-> CO(2) + [Dihydrolipoyllysine-residue succinyltransferase] S-succinyldihydrolipoyllysine  (intracellular)
   Genes: BF638R_0023 or BF638R_1634 or BF638R_1636 or BF638R_1655 or BF638R_1656 or BF638R_1658 or BF638R_1659 or BF638R_4321 or BF638R_4322
   KEGG R01700

50. RXN-13158.c, EC 1.1.1.85
   NAD(+) + (2R,3S)-3-isopropylmalate(2-) <-> NADH(2-) + CO(2) + 4-methyl-2-oxopentanoate  (intracellular)
   Genes: BF638R_3298 or MetaCyc_GHND_3194_MONOMER
   KEGG R10052

51. MNXR37414_i, EC 2.3.1.47
   H(+) + a pimelyl-[acp] + L-alanine zwitterion <-> 8-amino-7-oxononanoic acid zwitterion + CO(2) + holo-[acyl-carrier protein]  (intracellular)
   Genes: MetaCyc_GHND_1546_MONOMER or MetaCyc_GHND_2340_MONOMER

52. MNXR37931_i
   a cis-Δ3-decenoyl-[acp] + a malonyl-[acp] <-> a 3-oxo-cis-Δ5-dodecenoyl-[acp] + CO(2) + holo-[acyl-carrier protein]  (intracellular)
   Genes: MetaCyc_GHND_161_MONOMER or MetaCyc_GHND_1395_MONOMER

53. MNXR24130_i, EC 1.1.1.100
   H(+) + a 3-oxo-cis-Δ5-dodecenoyl-[acp] + NADPH <-> a 3R-hydroxy cis Δ5-dodecenoyl-[acp] + NADP(+)  (intracellular)
   Genes: MetaCyc_GHND_1394_MONOMER or MetaCyc_GHND_1491_MONOMER or MetaCyc_GHND_3864_MONOMER

54. MNXR24131_i, EC 4.2.1.59
   a trans-Δ3-cis-Δ5-dodecenoyl-[acp] + H2O <-> a 3R-hydroxy cis Δ5-dodecenoyl-[acp]  (intracellular)

55. MNXR23872_i, EC 1.3.1.39
   H(+) + NADPH + a trans-Δ2-decenoyl-[acp] <-> NADP(+) + a decanoyl-[acp]  (intracellular)
   Genes: MetaCyc_GHND_917_MONOMER

56. MNXR23951_i, EC 1.3.1.9
   H(+) + NADH(2-) + a trans-Δ2-decenoyl-[acp] <-> a decanoyl-[acp] + NAD(+)  (intracellular)

57. MNXR37883_i, EC 2.3.1.41
   CO(2) + a 3-oxo-dodecanoyl-[acp] + holo-[acyl-carrier protein] <-> a decanoyl-[acp] + a malonyl-[acp]  (intracellular)

58. MNXR19386_i, EC 2.3.1.180
   CoA + CO(2) + an acetoacetyl-[acp] <-> acetyl-CoA(4-) + a malonyl-[acp]  (intracellular)
   Genes: MetaCyc_GHND_161_MONOMER or MetaCyc_GHND_1395_MONOMER

59. MNXR36837_i, EC 2.3.1.41
   CO(2) + a 3-oxoacyl-[acp] + holo-[acyl-carrier protein] <-> a 2,3,4-saturated fatty acyl-[acp] + a malonyl-[acp]  (intracellular)
   Genes: MetaCyc_GHND_161_MONOMER or MetaCyc_GHND_1395_MONOMER or MetaCyc_GHND_2975_MONOMER or MetaCyc_GHND_3834_MONOMER

60. MNXR20330_i, EC 1.3.1.9
   H(+) + NADH(2-) + a trans-2-enoyl-[acyl-carrier protein] <-> a 2,3,4-saturated fatty acyl-[acp] + NAD(+)  (intracellular)

61. MNXR20331_i, EC 1.3.1.10
   H(+) + a trans-2-enoyl-[acyl-carrier protein] + NADPH <-> NADP(+) + a 2,3,4-saturated fatty acyl-[acp]  (intracellular)

62. MNXR23869_i, EC 1.3.1.39
   H(+) + NADPH + a trans oct-2-enoyl-[acp] <-> NADP(+) + an octanoyl-[acp]  (intracellular)
   Genes: MetaCyc_GHND_917_MONOMER

63. MNXR23950_i, EC 1.3.1.9
   H(+) + NADH(2-) + a trans oct-2-enoyl-[acp] <-> an octanoyl-[acp] + NAD(+)  (intracellular)

64. MNXR37882_i, EC 2.3.1.41
   CO(2) + a 3-oxo-decanoyl-[acp] + holo-[acyl-carrier protein] <-> an octanoyl-[acp] + a malonyl-[acp]  (intracellular)

65. MNXR63989_i, EC 2.3.1.181
   an octanoyl-[acp] + lipoylprotein <-> a [lipoyl-carrier protein] N6-octanoyl-L-lysine + holo-[acyl-carrier protein]  (intracellular)

66. MNXR63877_i
   ATP + octanoate + lipoylprotein <-> diphosphate(3-) + AMP + a [lipoyl-carrier protein] N6-octanoyl-L-lysine  (intracellular)
   Genes: MetaCyc_GHND_1563_MONOMER or MetaCyc_GHND_2081_MONOMER

67. MNXR63990_i, EC 2.8.1.8
   2 5'-deoxyadenosine + 2 L-methionine zwitterion + a [lipoyl-carrier protein] N6-lipoyl-L-lysine <-> 2 S-adenosyl-L-methionine + a [lipoyl-carrier protein] N6-octanoyl-L-lysine + 2 hydrogen sulfide  (intracellular)
   Genes: MetaCyc_GHND_921_MONOMER

68. RXN-13826
   precorrin-7: C44H52N4O14 + S-adenosyl-L-methionine <-> precorrin-8X(7-) + S-adenosyl-L-homocysteine + 2 H(+)  (intracellular)

69. RXN-13824
   precorrin-6B + S-adenosyl-L-methionine <-> precorrin-7: C44H52N4O14 + S-adenosyl-L-homocysteine + CO(2) + 3 H(+)  (intracellular)

70. MNXR6043_i, EC 2.1.1.107
   S-adenosyl-L-homocysteine + precorrin-2(7-) <-> S-adenosyl-L-methionine + precorrin-1(8-)  (intracellular)

71. S-adenosyl-L-methionine:uroporphyrinogen-III C-methyltransferase, EC 2.1.1.107
   H(+) + S-adenosyl-L-homocysteine + precorrin-1(8-) <-> S-adenosyl-L-methionine + uroporphyrinogen III(8-)  (intracellular)
   KEGG R07237

72. MNXR4115_i, EC 2.1.1.130
   H(+) + precorrin-3A(7-) + S-adenosyl-L-homocysteine <-> S-adenosyl-L-methionine + precorrin-2(7-)  (intracellular)

73. MNXR63613_i, EC 4.99.1.3
   4 H(+) + cobalt-precorrin-2 <-> precorrin-2(7-) + Co(2+)  (intracellular)

74. MNXR9219_i, EC 2.1.1.196
   2 H(+) + S-adenosyl-L-methionine + cobalt-precorrin-7 <-> CO(2) + S-adenosyl-L-homocysteine + cobalt-precorrin-8x  (intracellular)

75. MNXR37818_i
   cobalt-precorrin-8x <-> cobyrinate  (intracellular)

76. MNXR63614_i, EC 6.3.5.11
   2 H2O + 2 ATP + 2 L-glutamine zwitterion + cobyrinate <-> 3 H(+) + 2 ADP + 2 L-glutamate + 2 phosphate + cob(II)yrinic acid a,c diamide(4-)  (intracellular)
   Genes: MetaCyc_GHND_2418_MONOMER

77. MNXR62101_i, EC 1.16.8.1
   3 H(+) + flavin mononucleotide + 2 cob(I)yrinate a,c-diamide <-> FMNH2 + 2 cob(II)yrinic acid a,c diamide(4-)  (intracellular)

78. MNXR23444_i, EC 1.14.99.40
   H(+) + NADH(2-) + FMNH2 + dioxygen <-> 5,6-dimethylbenzimidazole + D-erythrose 4-phosphate(2-) + unknown + NAD(+)  (intracellular)

79. L-Histidinol:NAD+ oxidoreductase, EC 1.1.1.23
   3 H(+) + 2 NADH(2-) + L-histidine zwitterion <-> L-histidinol(1+) + H2O + 2 NAD(+)  (intracellular)
   Genes: BF638R_3036 or MetaCyc_GHND_2940_MONOMER
   KEGG R01158

80. MNXR61938_i, EC 6.5.1.2
   DNA + NAD(+) + (deoxynucleotides)(m) <-> AMP + beta-nicotinamide D-ribonucleotide + (deoxynucleotides)(m)  (intracellular)
   Genes: MetaCyc_GHND_2364_MONOMER

81. MNXR61937_i, EC 6.5.1.1
   diphosphate(3-) + AMP + deoxyribonucleotide <-> deoxyribonucleotide + ATP + (deoxynucleotides)(m)  (intracellular)
   Genes: MetaCyc_GHND_2364_MONOMER

82. glycine:NAD+ oxidoreductase (deaminating), EC 1.4.1.1, 1.4.1.10
   H2O + glycine + NAD(+) <-> H(+) + NADH(2-) + NH4(+) + glyoxylate  (intracellular)
   Genes: MetaCyc_GHND_2072_MONOMER
   KEGG R00365

83. MNXR62931_i, EC 1.4.3.19
   H(+) + 2-iminoacetate + H2O <-> NH4(+) + glyoxylate  (intracellular)

84. Cystathionine L-homocysteine-lyase (deaminating), EC 4.4.1.8
   H2O + cystathionine <-> homocysteine zwitterion + NH4(+) + pyruvate  (intracellular)
   Genes: BF638R_0971 or BF638R_2189
   KEGG R01285

85. ammonia:acceptor oxidoreductase, EC 1.7.99.1
   AH2 + hydroxylamine <-> NH4(+) + H2O + an oxidized electron acceptor  (intracellular)
   Genes: MetaCyc_GHND_2181_MONOMER
   KEGG R00284

86. succinate:acceptor oxidoreductase, EC 1.3.99.1
   AH2 + fumarate(2-) <-> succinate(2-) + an oxidized electron acceptor  (intracellular)
   Genes: BF638R_4499 or BF638R_4500 or BF638R_4501 or MetaCyc_GHND_4375_MONOMER or MetaCyc_GHND_4376_MONOMER
   KEGG R00412

87. donor:hydrogen-peroxide oxidoreductase, EC 1.11.1.16, 1.11.1.21, 1.11.1.7
   2 H2O + an oxidized electron acceptor <-> hydrogen peroxide + AH2  (intracellular)
   Genes: MetaCyc_GHND_1206_MONOMER
   KEGG R03532

88. NADH:acceptor oxidoreductase, EC 1.6.99.3, 1.6.99.5
   H(+) + NADH(2-) + an oxidized electron acceptor <-> AH2 + NAD(+)  (intracellular)
   Genes: MetaCyc_GHND_816_MONOMER or MetaCyc_GHND_817_MONOMER or MetaCyc_GHND_808_MONOMER or MetaCyc_GHND_810_MONOMER or MetaCyc_GHND_811_MONOMER or MetaCyc_GHND_812_MONOMER or MetaCyc_GHND_813_MONOMER or MetaCyc_GHND_814_MONOMER
   KEGG R00281

89. MNXR62680_i, EC 1.3.99.-
   AH2 + (2E)-3-[(3aS,4S,5R,7aS)-5-hydroxy-7a-methyl-1-oxo-octahydro-1H-inden-4-yl]prop-2-enoyl-CoA <-> 5-hydroxy-3-[(3aS,4S,5R,7aS)-7a-methyl-1,5-dioxo-octahydro-1H-inden-4-yl]propanoyl-CoA + an oxidized electron acceptor  (intracellular)

90. MNXR22342_i, EC 1.1.1.145
   H(+) + NADPH + 3-[(3aS,4S,7aS)-7a-methyl-1,5-dioxo-octahydro-1H-inden-4-yl]propanoyl-CoA <-> 5-hydroxy-3-[(3aS,4S,5R,7aS)-7a-methyl-1,5-dioxo-octahydro-1H-inden-4-yl]propanoyl-CoA + NADP(+)  (intracellular)

91. MNXR23866_i, EC 1.3.1.39
   H(+) + NADPH + a trans hex-2-enoyl-[acp] <-> NADP(+) + a hexanoyl-[acp]  (intracellular)
   Genes: MetaCyc_GHND_917_MONOMER

92. MNXR23949_i, EC 1.3.1.9
   H(+) + NADH(2-) + a trans hex-2-enoyl-[acp] <-> a hexanoyl-[acp] + NAD(+)  (intracellular)

93. MNXR37881_i, EC 2.3.1.41
   CO(2) + a 3-oxo-octanoyl-[acp] + holo-[acyl-carrier protein] <-> a malonyl-[acp] + a hexanoyl-[acp]  (intracellular)

94. MNXR47463_i, EC 2.3.1.41
   CO(2) + an acetoacetyl-[acp] + holo-[acyl-carrier protein] <-> acetyl-[acyl-carrier protein] + a malonyl-[acp]  (intracellular)
   Genes: MetaCyc_GHND_161_MONOMER or MetaCyc_GHND_1395_MONOMER or MetaCyc_GHND_2975_MONOMER or MetaCyc_GHND_3834_MONOMER

95. RXN3O-1803
   a palmitoyl-[acp] + a malonyl-[acp] <-> a 3-oxo-stearoyl-[acp] + CO(2) + holo-[acyl-carrier protein]  (intracellular)

96. MNXR23932_i, EC 1.1.1.100
   H(+) + a 3-oxo-stearoyl-[acp] + NADPH <-> a (R)-3-hydroxystearoyl-[acp] + NADP(+)  (intracellular)

97. MNXR23933_i, EC 4.2.1.59
   a trans-octadec-2-enoyl-[acp] + H2O <-> a (R)-3-hydroxystearoyl-[acp]  (intracellular)

98. MNXR23876_i, EC 1.3.1.39
   H(+) + NADPH + a trans dodec-2-enoyl-[acp] <-> NADP(+) + a dodecanoyl-[acp]  (intracellular)
   Genes: MetaCyc_GHND_917_MONOMER

99. MNXR23952_i, EC 1.3.1.9
   H(+) + NADH(2-) + a trans dodec-2-enoyl-[acp] <-> a dodecanoyl-[acp] + NAD(+)  (intracellular)

100. MNXR37884_i, EC 2.3.1.41
   CO(2) + a 3-oxo-myristoyl-[acp] + holo-[acyl-carrier protein] <-> a dodecanoyl-[acp] + a malonyl-[acp]  (intracellular)

101. MNXR37315_i, EC 2.3.1.41
   a 3-oxo-cis-Δ7-tetradecenoyl-[acp] + CO(2) + holo-[acyl-carrier protein] <-> a cis-Δ5-dodecenoyl-[acp] + a malonyl-[acp]  (intracellular)

102. MNXR24132_i, EC 1.3.1.10
   H(+) + a trans-Δ3-cis-Δ5-dodecenoyl-[acp] + NADPH <-> a cis-Δ5-dodecenoyl-[acp] + NADP(+)  (intracellular)
   Genes: MetaCyc_GHND_917_MONOMER

103. Acyl-[acyl-carrier protein]:NADP+ oxidoreductase, EC 1.3.1.10, 1.3.1.39
   H(+) + a trans-2-enoyl-[acyl-carrier protein] + NADPH <-> NADP(+) + acyl-[acyl-carrier protein]  (intracellular)
   Genes: MetaCyc_GHND_917_MONOMER
   KEGG R01404

104. RXN-13835
   acyl-[acyl-carrier protein] + a reduced flavodoxin + dioxygen <-> a 7-hydroxy-long-chain acyl-[acp]: + an oxidized flavodoxin + H2O  (intracellular)

105. MNXR24366_i
   H2O + dGTP(3-) + an oxidized flavodoxin <-> a reduced flavodoxin + GTP  (intracellular)

106. MNXR24365_i
   H2O + dATP + an oxidized flavodoxin <-> ATP + a reduced flavodoxin  (intracellular)

107. RXN-13837
   7-oxoheptanoyl-[acyl-carrier-protein]: + an oxidized flavodoxin + H2O <-> a pimelyl-[acp] + a reduced flavodoxin + H(+)  (intracellular)

108. RXN-13834
   acyl-[acyl-carrier protein] + 2 a reduced flavodoxin + 3 dioxygen <-> a pimelyl-[acp] + an n-alkanal + 2 an oxidized flavodoxin + 3 H2O + H(+)  (intracellular)

109. RXN-13991
   a 7,8-dihydroxy-long-chain acyl-[acp]: + dioxygen + a reduced flavodoxin <-> 7-oxoheptanoyl-[acyl-carrier-protein]: + an n-alkanal + 2 H2O + an oxidized flavodoxin  (intracellular)

110. RXN-13836
   a 7-hydroxy-long-chain acyl-[acp]: + a reduced flavodoxin + dioxygen <-> a 7,8-dihydroxy-long-chain acyl-[acp]: + an oxidized flavodoxin + H2O  (intracellular)

111. MNXR24363_i
   H2O + dCTP(3-) + an oxidized flavodoxin <-> a reduced flavodoxin + CTP(3-)  (intracellular)

112. MNXR49917_i, EC 1.97.1.4
   S-adenosyl-L-methionine + a reduced flavodoxin + a [formate C acetyltransferase]-glycine <-> a [formate C acetyltransferase]-glycin -2-yl radical + a flavodoxin semiquinone + 5'-deoxyadenosine + L-methionine zwitterion  (intracellular)
   Genes: MetaCyc_GHND_4146_MONOMER

113. MNXR20781_i, EC 1.97.1.-
   S-adenosyl-L-methionine + an inactive ribonucleoside triphosphate reductase <-> an active ribonucleoside triphosphate reductase + 5'-deoxyadenosine + L-methionine zwitterion  (intracellular)
   Genes: MetaCyc_GHND_3403_MONOMER

114. O-acetyl-L-homoserine:methanethiol 3-amino-3-carboxypropyltransferase, EC 2.5.1.49, 4.2.99.10
   H(+) + acetate + L-methionine zwitterion <-> methanethiol + O-acetyl-L-homoserine zwitterion  (intracellular)
   Genes: MetaCyc_GHND_1348_MONOMER
   KEGG R00651

115. RXN-14007
   1-methylthio-xylulose 5-phosphate: C6H11O7PS + 2 H(+) <-> 1-deoxy-D-xylulose 5-phosphate(2-) + methanethiol  (intracellular)

116. R07464
   4-methyl-5-(2-phosphonatooxyethyl)thiazole(2-) <-> C15815 + 1-deoxy-D-xylulose 5-phosphate(2-) + L-tyrosine zwitterion  (intracellular)
   Genes: BF638R_2548 or BF638R_2551 or BF638R_3735
   KEGG R07464

117. R07465
   2-iminoacetate + C15815 + L-tyrosine zwitterion <-> 4-methyl-5-(2-phosphonatooxyethyl)thiazole(2-)  (intracellular)
   Genes: BF638R_2548
   KEGG R07465

118. MNXR24802_i, EC 2.8.1.10
   2-iminoacetate + 1-deoxy-D-xylulose 5-phosphate(2-) + a thiocarboxy-adenylated-[ThiS-Protein] <-> a ThiS sulfur-carrier protein + 2 H2O + (R,Z)- 2-(2-carboxy-4-methylthiazol-5(2H)-ylidene)ethyl phosphate  (intracellular)

119. MNXR24017_i, EC 2.7.7.73
   diphosphate(3-) + a carboxy-adenylated-[ThiS sulfur-carrier protein] <-> a ThiS sulfur-carrier protein + ATP  (intracellular)

120. MNXR62641_i, EC 2.5.1.3
   2 H(+) + 2-Methyl-4-amino-5-hydroxymethylpyrimidine diphosphate + (R,Z)- 2-(2-carboxy-4-methylthiazol-5(2H)-ylidene)ethyl phosphate <-> diphosphate(3-) + CO(2) + thiamine(1+) monophosphate(2-)  (intracellular)
   Genes: MetaCyc_GHND_2473_MONOMER or MetaCyc_GHND_2479_MONOMER

121. MNXR22552_i, EC 1.1.1.-
   NADH(2-) + CO(2) + D-ribulose 5-phosphate(2-) <-> 6-phosphonatooxy-D-gluconate + NAD(+)  (intracellular)

122. RXN-13872
   NAD(+) <-> cyclic ADP-ribose: C15H20N5O13P2 + nicotinamide  (intracellular)

123. RXN-13873
   cyclic ADP-ribose: C15H20N5O13P2 + H2O <-> ADP-D-ribose + H(+)  (intracellular)

124. MNXR23378_i, EC 1.8.1.4
   H(+) + NADH(2-) + a [glycine-cleavage complex H protein] N6-lipoyl-L-lysine <-> a [glycine-cleavage complex H protein] N6-dihydrolipoyl-L-lysine + NAD(+)  (intracellular)
   Genes: MetaCyc_GHND_23_MONOMER or MetaCyc_GHND_1562_MONOMER

125. MNXR20390_i, EC 2.1.2.10
   a [glycine-cleavage complex H protein] N6-aminomethyldihydrolipoyl-L-lysine + (6S)-5,6,7,8-tetrahydrofolate <-> a [glycine-cleavage complex H protein] N6-dihydrolipoyl-L-lysine + NH4(+) + (6R)-5,10-methylenetetrahydrofolate  (intracellular)
   Genes: MetaCyc_GHND_1248_MONOMER

126. MNXR61515_i, EC 2.3.2.13
   an alkylamine + a [protein]-L-glutamine <-> NH4(+) + a protein-N5-alkylglutamine  (intracellular)
   Genes: MetaCyc_GHND_1068_MONOMER

127. MNXR24226_i
   H(+) + NH4(+) <-> NH4(+)  (intracellular)

128. MNXR63351_i
   2 H(+) + H2O + dioxygen + 4-Imidazolone-5-propanoate <-> NH4(+) + formate + 4-oxoglutaramate  (intracellular)

129. MNXR22734_i, EC 6.3.4.3
   ADP + an N10-formyl-tetrahydrofolate + phosphate <-> a tetrahydrofolate-glutamate + ATP + formate  (intracellular)
   Genes: MetaCyc_GHND_2233_MONOMER

130. glycinamide ribonucleotide transformylase, EC 2.1.2.-
   H(+) + N(2)-formyl-N(1)-(5-phospho-D-ribosyl)glycinamide(2-) + ADP + phosphate <-> ATP + formate + N(1)-(5-phospho-D-ribosyl)glycinamide(1-)  (intracellular)
   Genes: MetaCyc_GHND_163_MONOMER or MetaCyc_GHND_2203_MONOMER
   KEGG R06974

131. Formyl-L-methionyl peptide amidohydrolase, EC 3.5.1.88
   H2O + formyl-L-methionyl peptide <-> H(+) + formate + methionyl peptide  (intracellular)
   Genes: MetaCyc_GHND_1621_MONOMER
   KEGG R05635

132. MNXR20824_i, EC 3.5.4.n2
   H2O + GTP <-> H(+) + diphosphate(3-) + 7,8-dihydro-D-neopterin 2',3'-cyclic phosphate(1-) + formate  (intracellular)
   Genes: MetaCyc_GHND_1418_MONOMER

133. MNXR61996_i, EC 2.3.1.-
   formate + propanoyl-CoA <-> CoA + 2-oxobutanoate  (intracellular)
   Genes: MetaCyc_GHND_1281_MONOMER